Cardiolipin Biosynthesis CL(a-13:0/i-16:0/i-21:0/i-16:0) (SMP0046824, PW047730)

Organism: Homo sapiens
Category: Disease

Summary
Cardiolipin (CL) is an important component of the inner mitochondrial membrane where it constitutes about 20% of the total lipid composition. It is essential for the optimal function of numerous enzymes that are involved in mitochondrial energy metabolism. (Wikipedia) Cardiolipin biosynthesis occurs mainly in the mitochondria, but there also exists an alternative synthesis route for CDP-diacylglycerol that takes place in the endoplasmic reticulum. This second route may supplement this pathway. All membrane-localized enzymes are coloured dark green in the image. First, dihydroxyacetone phosphate (or glycerone phosphate) from glycolysis is used by the cytosolic enzyme glycerol-3-phosphate dehydrogenase [NAD(+)] to synthesize sn-glycerol 3-phosphate. Second, the mitochondrial outer membrane enzyme glycerol-3-phosphate acyltransferase esterifies an acyl-group to the sn-1 position of sn-glycerol 3-phosphate to form 1-acyl-sn-glycerol 3-phosphate (lysophosphatidic acid or LPA). Third, the enzyme 1-acyl-sn-glycerol-3-phosphate acyltransferase converts LPA into phosphatidic acid (PA or 1,2-diacyl-sn-glycerol 3-phosphate) by esterifying an acyl-group to the sn-2 position of the glycerol backbone. PA is then transferred to the inner mitochondrial membrane to continue cardiolipin synthesis. Fourth, magnesium-dependent phosphatidate cytidylyltransferase catalyzes the conversion of PA into CDP-diacylglycerol. Fifth, CDP-diacylglycerol--glycerol-3-phosphate 3-phosphatidyltransferase synthesizes phosphatidylglycerophosphate (PGP). Sixth, phosphatidylglycerophosphatase and protein-tyrosine phosphatase dephosphorylates PGP to form phosphatidylglycerol (PG). Last, cardiolipin synthase catalyzes the synthesis of cardiolipin by transferring a phosphatidyl group from a second CDP-diacylglycerol to PG. It requires a divalent metal cation cofactor. Newly synthesized cardiolipins undergo remodeling, a process carried out by the enzyme tafazzin. A mutated tafazzin gene disrupts this post-synthetic remodeling and causes Barth syndrome (BTHS), an X-linked human disease (PMID: 16973164). BTHS patients seem to lack acyl specificity and consequently, many potential cardiolipin species can exist (PMID: 16226238).

Proteins
Phosphatidate cytidylyltransferase 2 (CDS2, O95674); Cardiolipin synthase (CRLS1, Q9UJA2); CDP-diacylglycerol--glycerol-3-phosphate 3-phosphatidyltransferase, mitochondrial (PGS1, Q32NB8); Glycerol-3-phosphate acyltransferase 1, mitochondrial (GPAM, Q9HCL2); Glycerol-3-phosphate dehydrogenase [NAD(+)], cytoplasmic (GPD1, P21695); Phosphatidylglycerophosphatase and protein-tyrosine phosphatase 1 (PTPMT1, Q8WUK0); 1-acyl-sn-glycerol-3-phosphate acyltransferase epsilon (AGPAT5, Q9NUQ2)

Metabolites
Anteisotridecanoyl-CoA; CDP-DG(a-13:0/i-16:0); CDP-DG(i-21:0/i-16:0); CL(a-13:0/i-16:0/i-21:0/i-16:0); Coenzyme A; Cytidine monophosphate; Cytidine triphosphate; Dihydroxyacetone phosphate; Glycerol 3-phosphate; Hydrogen Ion; Isohexadecanoyl-CoA; LPA(a-13:0/0:0); NAD; NADH; PA(a-13:0/i-16:0); PG(a-13:0/i-16:0); PGP(a-13:0/i-16:0); Phosphate; Pyrophosphate; Water

Reactions and transport
1. NADH + Dihydroxyacetone phosphate + Hydrogen Ion => NAD + Glycerol 3-phosphate; catalysed by Glycerol-3-phosphate dehydrogenase [NAD(+)], cytoplasmic (GPD1)
2. Anteisotridecanoyl-CoA + Glycerol 3-phosphate => Coenzyme A + LPA(a-13:0/0:0); catalysed by Glycerol-3-phosphate acyltransferase 1, mitochondrial (GPAM)
3. Isohexadecanoyl-CoA + LPA(a-13:0/0:0) => Coenzyme A + PA(a-13:0/i-16:0); catalysed by 1-acyl-sn-glycerol-3-phosphate acyltransferase epsilon (AGPAT5)
4. Cytidine triphosphate + PA(a-13:0/i-16:0) => CDP-DG(a-13:0/i-16:0) + Pyrophosphate; catalysed by Phosphatidate cytidylyltransferase 2 (CDS2); EC 2.7.7.41
5. CDP-DG(a-13:0/i-16:0) + Glycerol 3-phosphate => Cytidine monophosphate + PGP(a-13:0/i-16:0); catalysed by CDP-diacylglycerol--glycerol-3-phosphate 3-phosphatidyltransferase, mitochondrial (PGS1); EC 2.7.8.5
6. Water + PGP(a-13:0/i-16:0) => Phosphate + PG(a-13:0/i-16:0); catalysed by Phosphatidylglycerophosphatase and protein-tyrosine phosphatase 1 (PTPMT1)
7. CDP-DG(i-21:0/i-16:0) + PG(a-13:0/i-16:0) => Cytidine monophosphate + CL(a-13:0/i-16:0/i-21:0/i-16:0); catalysed by Cardiolipin synthase (CRLS1)

Linked pathways
Glycolysis via Dihydroxyacetone phosphate

References
PMID 16678169, PMID 21173190, PMID 22409430, PMID 18238778, PMID 16460752, PMID 24549054, PMID 7772607, PMID 14702039, PMID 17974005